512314.0 (lanl/friendlyNets): Valine, leucine and isoleucine biosynthesis
Organism: uncultured Roseburia sp.
10 reactions and 10 genes.
The model file names no subsystems; reactions are grouped by the subsystem or pathway that their identifiers have in BiGG, VMH, KEGG or MetaCyc, so a group may be only a fragment of its pathway.

1. acetyl-CoA:3-methyl-2-oxobutanoate C-acetyltransferase (thioester-hydrolysing, carboxymethyl-forming) (rxn00902_c0), EC 2.3.3.13, 4.1.3.12
   H2O + Acetyl-CoA + 3-Methyl-2-oxobutanoate => 2-Isopropylmalate + CoA + H+  (cytosol)
   Genes: SCI84772.1

2. 2-Isopropylmalate hydro-lyase (rxn02789_c0), EC 4.2.1.33
   2-Isopropylmalate <=> H2O + 2-Isopropylmaleate  (cytosol)
   Genes: SCI19827.1 or (SCI19827.1 and SCI19795.1) or SCI19795.1

3. 3-Isopropylmalate hydro-lyase (rxn02811_c0), EC 4.2.1.33
   3-Isopropylmalate <=> 2-Isopropylmaleate + H2O  (cytosol)
   Genes: SCI19827.1 or (SCI19827.1 and SCI19795.1) or SCI19795.1

4. (R)-2,3-Dihydroxy-3-methylpentanoate:NADP+ oxidoreductase (isomerizing) (rxn03435_c0), EC 1.1.1.86
   2,3-Dihydroxy-3-methylvalerate + NADP <=> (R)-3-Hydroxy-3-methyl-2-oxopentanoate + NADPH + H+  (cytosol)
   Genes: SCI19764.1

5. 3-Isopropylmalate:NAD+ oxidoreductase (rxn03062_c0), EC 1.1.1.85
   NAD + 3-Isopropylmalate <=> 2-isopropyl-3-oxosuccinate + NADH + H+  (cytosol)
   Genes: SCJ17357.1

6. 2-Oxo-4-methyl-3-carboxypentanoate decarboxylation (rxn01208_c0)
   H+ + 2-isopropyl-3-oxosuccinate => CO2 + 4MOP  (cytosol)

7. (R)-2,3-Dihydroxy-3-methylpentanoate hydro-lyase (rxn03437_c0), EC 4.2.1.9
   2,3-Dihydroxy-3-methylvalerate => H2O + 3MOP  (cytosol)
   Genes: SCJ17331.1

8. (2R,3S)-3-methylmalate:NAD+ oxidoreductase (rxn00735_c0), EC 1.1.1.85
   NADH + CO2 + 2-Oxobutyrate <=> D-erythro-3-Methylmalate + NAD  (cytosol)
   Genes: SCJ17357.1

9. (R)-2,3-Dihydroxy-3-methylbutanoate:NADP+ oxidoreductase (isomerizing) (rxn03068_c0), EC 1.1.1.86
   NADP + 2,3-Dihydroxy-isovalerate <=> 2-Oxo-3-hydroxyisovalerate + NADPH + H+  (cytosol)
   Genes: SCI19764.1

10. pyruvate:2-oxobutanoate acetaldehydetransferase (decarboxylating) (rxn08043_c0), EC 2.2.1.6
   Pyruvate + H+ + 2-Oxobutyrate => 2-Aceto-2-hydroxybutanoate + CO2  (cytosol)
   Genes: SCJ03906.1 or SCJ17304.1 or SCI19735.1 or SCJ03870.1